. (ModelSEED/MicrobiomeNotebooks): Glycerophospholipid metabolism
Organism: Segatella copri DSM 18205
7 reactions and 1 gene.
The model file names no subsystems; reactions are grouped by the subsystem or pathway that their identifiers have in BiGG, VMH, KEGG or MetaCyc, so a group may be only a fragment of its pathway.

reaction | equation | compartment | EC | gene rule | PMID
rxn00612_c0: sn-Glycerol-3-phosphate:NADP+ 2-oxidoreductase | NADP + Glycerol-3-phosphate ⇌ NADPH + H+ + Glycerone-phosphate | cytosol | 1.1.1.94 | IHFGKI_08035 | -
rxn00611_c0: sn-Glycerol-3-phosphate:NAD+ 2-oxidoreductase | NAD + Glycerol-3-phosphate ⇌ NADH + H+ + Glycerone-phosphate | cytosol | 1.1.1.8, 1.1.1.94 | IHFGKI_08035 | -
rxn11998_c0: Geranylgeranyl diphosphate:sn-glyceryl phosphate geranylgeranyltransferase | Glycerol-3-phosphate + Geranylgeranyl diphosphate → sn-3-O-(Geranylgeranyl)glycerol 1-phosphate + PPi | cytosol | 2.5.1.41 | - | -
rxn03114_c0: Geranylgeranyl diphosphate:sn-3-O-(geranylgeranyl)glycerol 1-phosphate geranylgeranyltransferase | Geranylgeranyl diphosphate + sn-3-O-(Geranylgeranyl)glycerol 1-phosphate → 2,3-Bis-O-(geranylgeranyl)glycerol 1-phosphate + PPi + H+ | cytosol | 2.5.1.42 | - | -
rxn14345_c0: CTP:2,3-bis-O-(geranylgeranyl)-sn-glycerol-1-phosphatecytidylyltransferase | CTP + 2,3-Bis-O-(geranylgeranyl)glycerol 1-phosphate → PPi + CDP-2,3-bis-O-(geranylgeranyl)-sn-glycerol | cytosol | 2.7.7.67 | - | -
rxn25971_c0: CDP-2,3-bis-O-(geranylgeranyl)-sn-glycerol:L-serine 2,3-bis-O-(geranylgeranyl)-sn-glycerol phosphotransferase | CDP-2,3-bis-O-(geranylgeranyl)-sn-glycerol + L-Serine → CMP + H+ + (2S,8S,12E,16E,20E)-2-azaniumyl-13,17,21,25-tetramethyl-5-oxido-8-{[(2E,6E,10E)-3,7,11,15-tetramethylhexadeca-2,6,10,14-tetraen-1-yl]oxy}-4,6,10-trioxa-5-phosphahexacosa-12,16,20,24-tetraen-1-oate 5-oxide | cytosol | 2.7.8.38 | - | -
rxn40157_c0: 2,3-bis-(O-phytany)l-sn-glycerol 1-phosphate:NAD+ oxidoreductase | 8 NADH + 8 H+ + 2,3-Bis-O-(geranylgeranyl)glycerol 1-phosphate → 8 NAD + (2S)-2,3-bis{[(3R,7R,11R)-3,7,11,15-tetramethylhexadecyl]oxy}propyl phosphate | cytosol | 1.3.1.101 | - | -